One subsystem of blankName (saracardoso/Metabolic_Models), a genome-scale metabolic model of Homo sapiens: 572 reactions and 55 genes (part 3 of 4).

reaction | equation | compartment | EC | gene rule | PMID
oxidation of pravastatin to 3-hydroxy pravastatin in hepatocytes | H+ + NADPH + O2 + pravastatin -> H2O + NADP+ + 3'-S-hydroxy-pravastatin | endoplasmic reticulum | 1.14.13.-, 1.14.13.30 | CYP3A4 or CYP4F2 or CYP4F3 | 9929499, 1680649, 9804052, 11192473 Closed in the default model.
3HPVSitr | 3'-S-hydroxy-pravastatin [endoplasmic reticulum] -> 3'-S-hydroxy-pravastatin [cytosol] | several | - | - | - Closed in the default model.
efflux of 3-S-hydroxy-pravastatin into bile | ATP [cytosol] + H2O [cytosol] + 3'-S-hydroxy-pravastatin [cytosol] -> ADP [cytosol] + H+ [cytosol] + Pi [cytosol] + 3'-S-hydroxy-pravastatin [extracellular] | several | - | ABCC2 or ABCB11 or ABCG2 | 16714062, 17177112 Closed in the default model.
3-hydroxy pravastatin exit into portal blood | 3'-S-hydroxy-pravastatin [cytosol] <-> 3'-S-hydroxy-pravastatin [extracellular] | several | - | - | 11192473
uptake of 3-hydroxy pravastatin by hepatocytes | HCO3- [cytosol] + 3'-S-hydroxy-pravastatin [extracellular] -> HCO3- [extracellular] + 3'-S-hydroxy-pravastatin [cytosol] | several | - | SLCO1B1 or SLCO2B1 | 17177112 Closed in the default model.
3HPVSCOAhc | ATP + CoA + 3'-S-hydroxy-pravastatin -> AMP + PPi + 3'-S-hydroxy-pravastatin-CoA | cytosol | - | - | -
conversion of 3-hydroxy simvastatin lactone to acid form | H2O + 3'-hydroxy-simvastatin-lactone form -> H+ + 3'-hydroxy-simvastatin-acid form | cytosol | 3.1.1.2 | PON3 | 1976071, 9321523 Closed in the default model.
efflux of 3-hydroxy-simvastatin-acid form into bile | ATP [cytosol] + H2O [cytosol] + 3'-hydroxy-simvastatin-acid form [cytosol] -> ADP [cytosol] + H+ [cytosol] + Pi [cytosol] + 3'-hydroxy-simvastatin-acid form [extracellular] | several | - | - | - Closed in the default model.
acid catalyzed rearrangement of 6-beta-hydroxy-simvastatin to 3-hydroxy simvastatin | 6'-beta-hydroxy simvastatin lactone -> 3'-hydroxy-simvastatin-lactone form | endoplasmic reticulum | 1.14.13.-, 1.14.14.1 | CYP2D6 or CYP3A5 or CYP2C8 or CYP3A4 | 9321523, 9804052, 1976071, 1971563, 15998357, 9217719, 16388406 Closed in the default model.
3HSMVitr | 3'-hydroxy-simvastatin-lactone form [endoplasmic reticulum] -> 3'-hydroxy-simvastatin-lactone form [cytosol] | several | - | - | - Closed in the default model.
isomerization of pravastatin to 3-alpha-iso-pravastatin in hepatocytes | pravastatin -> 3-alpha-iso-pravastatin | cytosol | - | - | 9929499, 1680649, 11192473, 9804052 Closed in the default model.
oxidation of acetaminophen to 3-OH-acetaminophen in hepatocytes | H+ + NADPH + O2 + acetaminophen/paracetamol -> H2O + NADP+ + 3-hydroxy-acetaminophen | endoplasmic reticulum | 1.14.13.- | CYP2E1 or CYP2A6 | 11095574 Closed in the default model.
excretion of 4-beta-OH-gliclazide into bile | ATP [cytosol] + H2O [cytosol] + 4-beta-OH-gliclazide [cytosol] -> ADP [cytosol] + H+ [cytosol] + Pi [cytosol] + 4-beta-OH-gliclazide [extracellular] | several | - | - | 1794262 Closed in the default model.
oxidation of gliclazide to 4-beta-OH-gliclazide in hepatocytes | H+ + NADPH + O2 + Gliclazide -> H2O + NADP+ + 4-beta-OH-gliclazide | endoplasmic reticulum | - | - | 18204476, 1794262, 17517049, 8825191, 3984386 Closed in the default model.
4BHGLZitr | 4-beta-OH-gliclazide [endoplasmic reticulum] -> 4-beta-OH-gliclazide [cytosol] | several | - | - | - Closed in the default model.
excretion of 4-beta-OH-gliclazide into hepatic vein | 4-beta-OH-gliclazide [cytosol] -> 4-beta-OH-gliclazide [extracellular] | several | - | - | 8825191 Closed in the default model.
efflux of 4-OH-midazolam-glucuronide into hepatic vein | 4-OH-midazolam-glucuronide [cytosol] -> 4-OH-midazolam-glucuronide [extracellular] | several | - | - | 18256203, 7199324 Closed in the default model.
glucuronidation of 4-OH-midazolam in enterocytes | UDP-glucuronate + 4-OH-midazolam -> H+ + UDP + 4-OH-midazolam-glucuronide | endoplasmic reticulum | - | UGT2B4 or UGT2B7 or UGT1A4 | 8689807, 3196361, 8185679, 18256203, 17998299 Closed in the default model.
4HMDGLUCitr | 4-OH-midazolam-glucuronide [endoplasmic reticulum] -> 4-OH-midazolam-glucuronide [cytosol] | several | - | - | - Closed in the default model.
oxidation of midazolam to 4-OH-midazolam in hepatocytes | H+ + NADPH + O2 + Midazolam -> H2O + NADP+ + 4-OH-midazolam | endoplasmic reticulum | 1.14.13.-, 1.14.14.1 | CYP3A5 or CYP3A4 | 8689807, 3196361, 8185679, 18256203, 17635335 Closed in the default model.
4OHMDZitr | 4-OH-midazolam [endoplasmic reticulum] -> 4-OH-midazolam [cytosol] | several | - | - | - Closed in the default model.
efflux of 4-OH-midazolam into hepatic vein | 4-OH-midazolam [cytosol] -> 4-OH-midazolam [extracellular] | several | - | - | 18256203, 7199324 Closed in the default model.
oxidation of triol metabolite to 3-keto-5,6,-dihydroxy-pravastatin in hepatocytes | H+ + NADPH + O2 + triol metabolite of pravastatin -> 2 H2O + NADP+ + 3-keto-5,6,-dihydroxy-pravastatin | endoplasmic reticulum | 1.14.13.- | CYP3A4 | 9929499, 1680649, 9804052, 11192474 Closed in the default model.
56DHPVSitr | 3-keto-5,6,-dihydroxy-pravastatin [endoplasmic reticulum] -> 3-keto-5,6,-dihydroxy-pravastatin [cytosol] | several | - | - | - Closed in the default model.
efflux of 3-keto-5,6,-dihydroxy-pravastatin into bile | ATP [cytosol] + H2O [cytosol] + 3-keto-5,6,-dihydroxy-pravastatin [cytosol] -> ADP [cytosol] + H+ [cytosol] + Pi [cytosol] + 3-keto-5,6,-dihydroxy-pravastatin [extracellular] | several | - | ABCC2 or ABCB11 or ABCG2 | 16714062, 17177112 Closed in the default model.
exit of 3-keto-5,6,-dihydroxy-pravastatin into hepatic vein | 3-keto-5,6,-dihydroxy-pravastatin [cytosol] -> 3-keto-5,6,-dihydroxy-pravastatin [extracellular] | several | - | - | 1680649, 11192473, 9804052, 16714062, 18563955 Closed in the default model.
glucuronidation of 5-hydroxy-fluvastatin | UDP-glucuronate + 5-hydroxy-fluvastatin -> H+ + UDP + 5-hydroxy-fluvastatin-glucuronide | endoplasmic reticulum | - | - | 8104114 Closed in the default model.
oxidation of fluvastatin to 5-hydroxy-fluvastatin in hepatocytes | H+ + NADPH + O2 + fluvastatin -> H2O + NADP+ + 5-hydroxy-fluvastatin | endoplasmic reticulum | 1.14.13.-, 1.14.14.1 | CYP2D6 or CYP2C9 or CYP2C8 or CYP3A4 | 10064574, 11368292, 8104114, 9804052 Closed in the default model.
glucuronidation of 6-hydroxy-fluvastatin | UDP-glucuronate + 5-hydroxy-fluvastatin -> H+ + UDP + 6-hydroxy-fluvastatin-glucuronide | endoplasmic reticulum | - | - | 8104114 Closed in the default model.
5OHFVSitr | 5-hydroxy-fluvastatin [endoplasmic reticulum] -> 5-hydroxy-fluvastatin [cytosol] | several | - | - | - Closed in the default model.
efflux of 5-hydroxy-fluvastatin into bile for excretion into faeces | ATP [cytosol] + H2O [cytosol] + 5-hydroxy-fluvastatin [cytosol] -> ADP [cytosol] + H+ [cytosol] + Pi [cytosol] + 5-hydroxy-fluvastatin [extracellular] | several | - | - | - Closed in the default model.
excretion of 6-alpha-OH-gliclazide into bile | ATP [cytosol] + H2O [cytosol] + 6-alpha-OH-gliclazide [cytosol] -> ADP [cytosol] + H+ [cytosol] + Pi [cytosol] + 6-alpha-OH-gliclazide [extracellular] | several | - | - | 1794262 Closed in the default model.
oxidation of gliclazide to 6-alpha-OH-gliclazide in hepatocytes | H+ + NADPH + O2 + Gliclazide -> H2O + NADP+ + 6-alpha-OH-gliclazide | endoplasmic reticulum | - | - | 18204476, 1794262, 17517049, 8825191, 3984386 Closed in the default model.
6AHGLZitr | 6-alpha-OH-gliclazide [endoplasmic reticulum] -> 6-alpha-OH-gliclazide [cytosol] | several | - | - | - Closed in the default model.
excretion of 6-alpha-OH-gliclazide into hepatic vein | 6-alpha-OH-gliclazide [cytosol] -> 6-alpha-OH-gliclazide [extracellular] | several | - | - | 8825191 Closed in the default model.
excretion of 6-beta-OH-gliclazide into bile | ATP [cytosol] + H2O [cytosol] + 6-beta-OH-gliclazide [cytosol] -> ADP [cytosol] + H+ [cytosol] + Pi [cytosol] + 6-beta-OH-gliclazide [extracellular] | several | - | - | 1794262 Closed in the default model.
excretion of 6-beta-OH-gliclazide-glucuronide into bile | ATP [cytosol] + H2O [cytosol] + 6-beta-OH-gliclazide-glucuronide [cytosol] -> ADP [cytosol] + H+ [cytosol] + Pi [cytosol] + 6-beta-OH-gliclazide-glucuronide [extracellular] | several | - | - | 1794262 Closed in the default model.
glucuronidation of 6-beta-OH-gliclazide-glucuronide in hepatocytes | UDP-glucuronate + 6-beta-OH-gliclazide -> H+ + UDP + 6-beta-OH-gliclazide-glucuronide | endoplasmic reticulum | - | - | 3984386 Closed in the default model.
6BHGLZGLCitr | 6-beta-OH-gliclazide-glucuronide [endoplasmic reticulum] -> 6-beta-OH-gliclazide-glucuronide [cytosol] | several | - | - | - Closed in the default model.
excretion of 6-beta-OH-gliclazide-glucuronide into hepatic vein | 6-beta-OH-gliclazide-glucuronide [cytosol] -> 6-beta-OH-gliclazide-glucuronide [extracellular] | several | - | - | 8825191 Closed in the default model.
oxidation of gliclazide to 6-beta-OH-gliclazide in hepatocytes | H+ + NADPH + O2 + Gliclazide -> H2O + NADP+ + 6-beta-OH-gliclazide | endoplasmic reticulum | 1.14.13.-, 1.14.14.1 | CYP2D6 or CYP2C9 or CYP2C8 or CYP2C19 | 18204476, 1794262, 17517049, 8825191, 3984386 Closed in the default model.
6BHGLZitr | 6-beta-OH-gliclazide [endoplasmic reticulum] -> 6-beta-OH-gliclazide [cytosol] | several | - | - | - Closed in the default model.
excretion of 6-beta-OH-gliclazide into hepatic vein | 6-beta-OH-gliclazide [cytosol] -> 6-beta-OH-gliclazide [extracellular] | several | - | - | 8825191 Closed in the default model.
oxidation of 6-exomethylene simvastatin to 6-beta-hydroxy carboxy simvastatin lactone form | NADPH + 2 O2 + 6'-exomethylene-simvastatin-lactone form -> H2O2 + NADP+ + 6'-beta-carboxy-simvastatin-lactone form | endoplasmic reticulum | 1.14.13.-, 1.14.14.1 | CYP2D6 or CYP3A5 or CYP2C8 or CYP3A4 | 9321523, 9804052, 1976071, 1971563, 15998357, 9217719, 16388406 Closed in the default model.
efflux of 6-epipravastatin into bile | ATP [cytosol] + H2O [cytosol] + 6-epipravastatin [cytosol] -> ADP [cytosol] + H+ [cytosol] + Pi [cytosol] + 6-epipravastatin [extracellular] | several | - | ABCC2 or ABCB11 or ABCG2 | 16714062, 17177112 Closed in the default model.
uptake of 6-epi-pravastatin by hepatocytes | HCO3- [cytosol] + 6-epipravastatin [extracellular] -> HCO3- [extracellular] + 6-epipravastatin [cytosol] | several | - | SLCO1B1 or SLCO2B1 | 17177112 Closed in the default model.
6-epi-pravastatin exit into portal blood | 6-epipravastatin [cytosol] -> 6-epipravastatin [extracellular] | several | - | - | 11192473 Closed in the default model.
isomerization of pravastatin to 6-epi-pravastatin in hepatocytes | pravastatin -> 6-epipravastatin | cytosol | - | - | 9929499, 1680649, 11192473, 9804052 Closed in the default model.
oxidation of 6-exomethylene simvastatin to 6-beta-hydroxy methyl simvastatin | H+ + H2O + NADPH + O2 + 6'-exomethylene-simvastatin-lactone form -> H2O2 + NADP+ + 6'-beta-hydroxy-methyl-simvastatin-lactone form | endoplasmic reticulum | 1.14.13.-, 1.14.14.1 | CYP2D6 or CYP3A5 or CYP2C8 or CYP3A4 | 9321523, 9804052, 1976071, 1971563, 15998357, 9217719, 16388406 Closed in the default model.
conversion of 6-beta-hydroxy simvastatin lactone to acid form | H2O + 6'-beta-hydroxy simvastatin lactone -> H+ + 6'-beta-hydroxy simvastatin acid | cytosol | 3.1.1.2 | PON3 | 1976071, 9321523 Closed in the default model.
efflux of 6-beta-hydroxy simvastatin acid into bile | ATP [cytosol] + H2O [cytosol] + 6'-beta-hydroxy simvastatin acid [cytosol] -> ADP [cytosol] + H+ [cytosol] + Pi [cytosol] + 6'-beta-hydroxy simvastatin acid [extracellular] | several | - | - | - Closed in the default model.
oxidation of simvastatin to 6-beta-hydroxy simvastatin | H+ + NADPH + O2 + simvastatin lactone form -> H2O + NADP+ + 6'-beta-hydroxy simvastatin lactone | endoplasmic reticulum | 1.14.13.-, 1.14.14.1 | CYP2D6 or CYP3A5 or CYP2C8 or CYP3A4 | 9321523, 9804052, 1976071, 1971563, 15998357, 9217719, 16388406 Closed in the default model.
6HSMVitr | 6'-beta-hydroxy simvastatin lactone [endoplasmic reticulum] -> 6'-beta-hydroxy simvastatin lactone [cytosol] | several | - | - | - Closed in the default model.
oxidation of simvastatin to 6-exomethylene lactone form | H+ + NADPH + O2 + simvastatin lactone form -> 2 H2O + NADP+ + 6'-exomethylene-simvastatin-lactone form | endoplasmic reticulum | 1.14.13.-, 1.14.14.1 | CYP2D6 or CYP3A5 or CYP2C8 or CYP3A4 | 9321523, 9804052, 1976071, 1971563, 15998357, 9217719, 16388406 Closed in the default model.
oxidation of fluvastatin to 6-hydroxy-fluvastatin in hepatocytes | H+ + NADPH + O2 + fluvastatin -> H2O + NADP+ + 6-hydroxy-fluvastatin | endoplasmic reticulum | 1.14.13.- | CYP2C9 | 10064574, 11368292, 8104114, 9804052 Closed in the default model.
excretion of 7-alpha-OH-gliclazide into bile | ATP [cytosol] + H2O [cytosol] + 7-alpha-OH-gliclazide [cytosol] -> ADP [cytosol] + H+ [cytosol] + Pi [cytosol] + 7-alpha-OH-gliclazide [extracellular] | several | - | - | 1794262 Closed in the default model.
oxidation of gliclazide to 7-alpha-OH-gliclazide in hepatocytes | H+ + NADPH + O2 + Gliclazide -> H2O + NADP+ + 7-alpha-OH-gliclazide | endoplasmic reticulum | - | - | 18204476, 1794262, 17517049, 8825191, 3984386 Closed in the default model.
7AHGLZitr | 7-alpha-OH-gliclazide [endoplasmic reticulum] -> 7-alpha-OH-gliclazide [cytosol] | several | - | - | - Closed in the default model.
excretion of 7-alpha-OH-gliclazide into hepatic vein | 7-alpha-OH-gliclazide [cytosol] -> 7-alpha-OH-gliclazide [extracellular] | several | - | - | 8825191 Closed in the default model.
excretion of 7-beta-OH-gliclazide into bile | ATP [cytosol] + H2O [cytosol] + 7-beta-OH-gliclazide [cytosol] -> ADP [cytosol] + H+ [cytosol] + Pi [cytosol] + 7-beta-OH-gliclazide [extracellular] | several | - | - | 1794262 Closed in the default model.
excretion of 7-beta-OH-gliclazide-glucuronide into bile | ATP [cytosol] + H2O [cytosol] + 7-beta-OH-gliclazide-glucuronide [cytosol] -> ADP [cytosol] + H+ [cytosol] + Pi [cytosol] + 7-beta-OH-gliclazide-glucuronide [extracellular] | several | - | - | 1794262 Closed in the default model.
glucuronidation of 7-beta-OH-gliclazide-glucuronide in hepatocytes | UDP-glucuronate + 7-beta-OH-gliclazide -> H+ + UDP + 7-beta-OH-gliclazide-glucuronide | endoplasmic reticulum | - | - | 3984386 Closed in the default model.
7BHGLZGLCitr | 7-beta-OH-gliclazide-glucuronide [endoplasmic reticulum] -> 7-beta-OH-gliclazide-glucuronide [cytosol] | several | - | - | - Closed in the default model.
excretion of 7-beta-OH-gliclazide-glucuronide into hepatic vein | 7-beta-OH-gliclazide-glucuronide [cytosol] -> 7-beta-OH-gliclazide-glucuronide [extracellular] | several | - | - | 8825191 Closed in the default model.
oxidation of gliclazide to 7-beta-OH-gliclazide in hepatocytes | H+ + NADPH + O2 + Gliclazide -> H2O + NADP+ + 7-beta-OH-gliclazide | endoplasmic reticulum | 1.14.13.-, 1.14.14.1 | CYP2C9 or CYP2C8 or CYP2C19 | 18204476, 1794262, 17517049, 8825191, 3984386 Closed in the default model.
7BHGLZitr | 7-beta-OH-gliclazide [endoplasmic reticulum] -> 7-beta-OH-gliclazide [cytosol] | several | - | - | - Closed in the default model.
excretion of 7-beta-OH-gliclazide into hepatic vein | 7-beta-OH-gliclazide [cytosol] -> 7-beta-OH-gliclazide [extracellular] | several | - | - | 8825191 Closed in the default model.
efflux of acetaminophen by P-gp from the enterocytes into lumen | ATP [cytosol] + H2O [cytosol] + acetaminophen/paracetamol [cytosol] -> ADP [cytosol] + H+ [cytosol] + Pi [cytosol] + acetaminophen/paracetamol [extracellular] | several | 3.6.3.44 | ABCB1 | 16930294, 20955690 Closed in the default model.
uptake of acetaminophen by enterocytes | acetaminophen/paracetamol [extracellular] -> acetaminophen/paracetamol [cytosol] | several | - | - | 8165189, 34689 Closed in the default model.
ACMPitr | acetaminophen/paracetamol [cytosol] -> acetaminophen/paracetamol [endoplasmic reticulum] | several | - | - | - Closed in the default model.
glucuronidation of acetaminophen in hepatocytes | UDP-glucuronate + acetaminophen/paracetamol -> H+ + UDP + Acetaminophen glucuronide | endoplasmic reticulum | 2.4.1.17 | UGT1A6 or UGT1A9 or UGT1A1 | 11714888, 11215692 Closed in the default model.
ACMPGLUitr | Acetaminophen glucuronide [endoplasmic reticulum] -> Acetaminophen glucuronide [cytosol] | several | - | - | - Closed in the default model.
efflux of acetaminophen-glucuronide-conjugate from enterocytes into portal blood | ATP [cytosol] + H2O [cytosol] + Acetaminophen glucuronide [cytosol] -> ADP [cytosol] + H+ [cytosol] + Pi [cytosol] + Acetaminophen glucuronide [extracellular] | several | - | ABCC3 | - Closed in the default model.
uptake of acetaminophen-glucuronide-conjugate by the hepatocytes | ATP [cytosol] + H2O [cytosol] + Acetaminophen glucuronide [extracellular] -> ADP [cytosol] + H+ [cytosol] + Pi [cytosol] + Acetaminophen glucuronide [cytosol] | several | - | ABCC3 | - Closed in the default model.
NAPQIhr | H+ + NADPH + O2 + acetaminophen/paracetamol -> 2 H2O + NADP+ + NAPQI | endoplasmic reticulum | - | - | - Closed in the default model.
TMACMPhr | 5 H+ + 6 NADPH + O2 + SAM + NAPQI + PAPS -> 5 H2O + 6 NADP+ + SAH + thiomethyl-conjugate-acetaminophen + PAP | endoplasmic reticulum | - | - | - Closed in the default model.
PAPitr | PAP [endoplasmic reticulum] -> PAP [cytosol] | several | - | - | - Closed in the default model.
glucuronidation of thiomethyl-acetaminophen conjugate in hepatocytes | UDP-glucuronate + thiomethyl-conjugate-acetaminophen -> H+ + UDP + glucuronide-thiomethyl-acetaminophen conjugate | endoplasmic reticulum | - | - | 1026559 Closed in the default model.
formation of thiomethyl-sulphoxide-conjugate of acetaminophen in hepatocytes | H+ + NADPH + O2 + thiomethyl-conjugate-acetaminophen -> H2O + NADP+ + thiomethyl-sulphoxide-conjugate-acetaminophen | endoplasmic reticulum | - | - | 11215692 Closed in the default model.
glucuronidation of thiomethyl-sulphoxide-conjugate of acetaminophen in hepatocytes | UDP-glucuronate + thiomethyl-sulphoxide-conjugate-acetaminophen -> H+ + UDP + thiomethyl-sulphoxide-acetaminophen-glucuronide | endoplasmic reticulum | - | - | 1026559 Closed in the default model.
THSACMPitr | thiomethyl-sulphoxide-conjugate-acetaminophen [endoplasmic reticulum] -> thiomethyl-sulphoxide-conjugate-acetaminophen [cytosol] | several | - | - | - Closed in the default model.
TMACMPitr | thiomethyl-conjugate-acetaminophen [endoplasmic reticulum] -> thiomethyl-conjugate-acetaminophen [cytosol] | several | - | - | - Closed in the default model.
uptake of acetaminophen by the hepatocytes | ATP [cytosol] + H2O [cytosol] + acetaminophen/paracetamol [extracellular] -> ADP [cytosol] + H+ [cytosol] + Pi [cytosol] + acetaminophen/paracetamol [cytosol] | several | - | ABCC3 | - Closed in the default model.
uptake of acetaminophen-glutathione-conjugate into the enterocytes | acetaminophen-glutathione-conjugate [extracellular] -> acetaminophen-glutathione-conjugate [cytosol] | several | - | - | 533560 Closed in the default model.
efflux of acetaminophen-glutathione-conjugate from enterocytes into portal blood | ATP [cytosol] + H2O [cytosol] + acetaminophen-glutathione-conjugate [cytosol] -> ADP [cytosol] + H+ [cytosol] + Pi [cytosol] + acetaminophen-glutathione-conjugate [extracellular] | several | - | ABCC3 | - Closed in the default model.
uptake of acetaminophen-glutathione-conjugate by the hepatocytes | ATP [cytosol] + H2O [cytosol] + acetaminophen-glutathione-conjugate [extracellular] -> ADP [cytosol] + H+ [cytosol] + Pi [cytosol] + acetaminophen-glutathione-conjugate [cytosol] | several | - | ABCC3 | - Closed in the default model.
ACMPGLUTitr | acetaminophen-glutathione-conjugate [cytosol] -> acetaminophen-glutathione-conjugate [endoplasmic reticulum] | several | - | - | - Closed in the default model.
ACMPGLUTTRsc | acetaminophen-glutathione-conjugate -> glutamate + cysteine-conjugate-acetaminophen + glycine | endoplasmic reticulum | - | - | - Closed in the default model.
GLYitr | glycine [endoplasmic reticulum] -> glycine [cytosol] | several | - | - | - Closed in the default model.
CYSACMPitr | cysteine-conjugate-acetaminophen [endoplasmic reticulum] -> cysteine-conjugate-acetaminophen [cytosol] | several | - | - | - Closed in the default model.
acetylation of cysteine-conjugate-acetaminophen in hepatocytes | acetyl-CoA + cysteine-conjugate-acetaminophen -> CoA + H+ + acetaminophen-mercapturate-conjugate/N-acetyl-cysteine-acetaminophen | cytosol | - | - | 11215692 Closed in the default model.
efflux of acetaminophen-mercapturate-conjugate from enterocytes into portal blood | ATP [cytosol] + H2O [cytosol] + acetaminophen-mercapturate-conjugate/N-acetyl-cysteine-acetaminophen [cytosol] -> ADP [cytosol] + H+ [cytosol] + Pi [cytosol] + acetaminophen-mercapturate-conjugate/N-acetyl-cysteine-acetaminophen [extracellular] | several | - | ABCC3 | - Closed in the default model.
uptake of acetaminophen-mercapturate-conjugate by the hepatocytes | ATP [cytosol] + H2O [cytosol] + acetaminophen-mercapturate-conjugate/N-acetyl-cysteine-acetaminophen [extracellular] -> ADP [cytosol] + H+ [cytosol] + Pi [cytosol] + acetaminophen-mercapturate-conjugate/N-acetyl-cysteine-acetaminophen [cytosol] | several | - | ABCC3 | - Closed in the default model.
efflux of cysteine-conjugate-acetaminophen into hepatic vein | ATP [cytosol] + H2O [cytosol] + cysteine-conjugate-acetaminophen [cytosol] -> ADP [cytosol] + H+ [cytosol] + Pi [cytosol] + cysteine-conjugate-acetaminophen [extracellular] | several | - | - | 1026559, 11215692 Closed in the default model.
alternative pathway for formation of AM19 from AM1 in hepatocytes | H+ + NADPH + O2 + AM1 (cyclosporine) -> H2O + NADP+ + AM19 (cyclosporine) | endoplasmic reticulum | 1.14.13.-, 1.14.14.1 | CYP3A5 or CYP3A4 | 8595701 Closed in the default model.
AM19CSitr | AM19 (cyclosporine) [endoplasmic reticulum] -> AM19 (cyclosporine) [cytosol] | several | - | - | - Closed in the default model.
efflux of AM19-cyclosporine into bile | ATP [cytosol] + H2O [cytosol] + AM19 (cyclosporine) [cytosol] -> ADP [cytosol] + H+ [cytosol] + Pi [cytosol] + AM19 (cyclosporine) [extracellular] | several | - | - | 8361996, 8595701, 3276417, 1788988 Closed in the default model.
efflux of AM19-cyclosporine into hepatic vein | AM19 (cyclosporine) [cytosol] -> AM19 (cyclosporine) [extracellular] | several | - | - | 8361996, 8595701, 3276417, 1788988 Closed in the default model.
oxidation of AM9 to AM19 (cyclosporine) in hepatocytes | H+ + NADPH + O2 + AM9 (cyclosporine) -> H2O + NADP+ + AM19 (cyclosporine) | endoplasmic reticulum | - | - | 8361996, 2568911, 10503812 Closed in the default model.
demethylation of AM1A to AM1A4N in hepatocytes | H+ + SAH + AM1A (cyclosporine) -> SAM + AM1A4N (cyclosporine) | cytosol | - | - | 8361996, 2568911, 10503812 Closed in the default model.
efflux of AM1A4N-cyclosporine into bile | ATP [cytosol] + H2O [cytosol] + AM1A4N (cyclosporine) [cytosol] -> ADP [cytosol] + H+ [cytosol] + Pi [cytosol] + AM1A4N (cyclosporine) [extracellular] | several | - | - | 1788988, 8361996, 8595701, 3276417 Closed in the default model.
oxidation of AM1c to AM1Ac in hepatocytes (alternative mechanism) | O2 + AM1c (cyclosporine) -> H+ + H2O + AM1Ac (cyclosporine) | endoplasmic reticulum | - | - | 8595701, 8361996 Closed in the default model.
formation of AM1A-cyclosporine in hepatocytes | NADPH + O2 + AM1AL (cyclosporine) -> H2O + NADP+ + AM1A (cyclosporine) | endoplasmic reticulum | - | - | 8361996, 2568911, 10503812 Closed in the default model.
AM1ACSitr | AM1A (cyclosporine) [endoplasmic reticulum] -> AM1A (cyclosporine) [cytosol] | several | - | - | - Closed in the default model.
efflux of AM1A-cyclosporine into bile | ATP [cytosol] + H2O [cytosol] + AM1A (cyclosporine) [cytosol] -> ADP [cytosol] + H+ [cytosol] + Pi [cytosol] + AM1A (cyclosporine) [extracellular] | several | - | - | 8361996, 8595701, 3276417, 1788988 Closed in the default model.
efflux of AM1A (cyclosporine) into portal blood | AM1A (cyclosporine) [cytosol] -> AM1A (cyclosporine) [extracellular] | several | - | - | 8849485, 1389941, 8361996, 8595701 Closed in the default model.
formation of AM1AL-cyclosporine in hepatocytes | NADP+ + AM1 (cyclosporine) -> H+ + NADPH + AM1AL (cyclosporine) | cytosol | - | - | 8361996, 2568911, 10503812 Closed in the default model.
efflux of AM1AL-cyclosporine into bile | ATP [cytosol] + H2O [cytosol] + AM1AL (cyclosporine) [cytosol] -> ADP [cytosol] + H+ [cytosol] + Pi [cytosol] + AM1AL (cyclosporine) [extracellular] | several | - | - | 1788988, 8361996, 8595701, 3276417 Closed in the default model.
efflux of AM1AL (cyclosporine) into portal blood | AM1AL (cyclosporine) [cytosol] -> AM1AL (cyclosporine) [extracellular] | several | - | - | 8849485, 1389941, 8361996, 8595701 Closed in the default model.
AM1ALCSitr | AM1AL (cyclosporine) [cytosol] -> AM1AL (cyclosporine) [endoplasmic reticulum] | several | - | - | - Closed in the default model.
demethylation of AM1c9 to AM1c4N9 in hepatocytes (alternative mechanism) | H+ + SAH + AM1c9 (cyclosporine) -> SAM + AM1c4N9 (cyclosporine) | cytosol | - | - | 8595701, 8361996 Closed in the default model.
efflux of AM1c4N9-cyclosporine into bile | ATP [cytosol] + H2O [cytosol] + AM1c4N9 (cyclosporine) [cytosol] -> ADP [cytosol] + H+ [cytosol] + Pi [cytosol] + AM1c4N9 (cyclosporine) [extracellular] | several | - | - | 1788988, 8361996, 8595701, 3276417 Closed in the default model.
oxidation of AM1c to AM1c9 in hepatocytes (alternative mechanism) | H+ + NADPH + O2 + AM1c (cyclosporine) -> H2O + NADP+ + AM1c9 (cyclosporine) | endoplasmic reticulum | - | - | 8595701, 8361996 Closed in the default model.
AM1C9CSitr | AM1c9 (cyclosporine) [endoplasmic reticulum] -> AM1c9 (cyclosporine) [cytosol] | several | - | - | - Closed in the default model.
efflux of AM1c9-cyclosporine into bile | ATP [cytosol] + H2O [cytosol] + AM1c9 (cyclosporine) [cytosol] -> ADP [cytosol] + H+ [cytosol] + Pi [cytosol] + AM1c9 (cyclosporine) [extracellular] | several | - | - | 8361996, 8595701, 3276417, 1788988 Closed in the default model.
efflux of AM1c9-cyclosporine into hepatic vein | AM1c9 (cyclosporine) [cytosol] -> AM1c9 (cyclosporine) [extracellular] | several | - | - | 8361996, 8595701, 3276417, 1788988 Closed in the default model.
oxidation of cyclosporine to AM1c in hepatocytes | H+ + NADPH + O2 + cyclosporine -> H2O + NADP+ + AM1c (cyclosporine) | endoplasmic reticulum | - | - | 8361996, 2568911, 10503812 Closed in the default model.
glucuronidation of AM1c in hepatocytes | UDP-glucuronate + AM1c (cyclosporine) -> H+ + UDP + AM1c-glucuronide (cyclosporine) | endoplasmic reticulum | - | - | 8361996 Closed in the default model.
AM1CCSitr | AM1c (cyclosporine) [endoplasmic reticulum] -> AM1c (cyclosporine) [cytosol] | several | - | - | - Closed in the default model.
efflux of AM1c-cyclosporine into bile | ATP [cytosol] + H2O [cytosol] + AM1c (cyclosporine) [cytosol] -> ADP [cytosol] + H+ [cytosol] + Pi [cytosol] + AM1c (cyclosporine) [extracellular] | several | - | - | 8361996, 8595701, 3276417, 1788988 Closed in the default model.
efflux of AM1c-cyclosporine into hepatic vein | AM1c (cyclosporine) [cytosol] -> AM1c (cyclosporine) [extracellular] | several | - | - | 8361996, 8595701, 3276417, 1788988 Closed in the default model.
oxidation of cyclosporine to AM1 in hepatocytes | H+ + NADPH + O2 + cyclosporine -> H2O + NADP+ + AM1 (cyclosporine) | endoplasmic reticulum | 1.14.13.-, 1.14.14.1 | CYP3A5 or CYP3A4 | 8361996, 2568911, 10503812 Closed in the default model.
AM1CSAitr | AM1 (cyclosporine) [endoplasmic reticulum] -> AM1 (cyclosporine) [cytosol] | several | - | - | - Closed in the default model.
efflux of AM1 (cyclosporine) into portal blood | AM1 (cyclosporine) [cytosol] -> AM1 (cyclosporine) [extracellular] | several | - | - | 8849485, 1389941, 8361996, 8595701 Closed in the default model.
efflux of AM1-cyclosporine into bile | ATP [cytosol] + H2O [cytosol] + AM1 (cyclosporine) [cytosol] -> ADP [cytosol] + H+ [cytosol] + Pi [cytosol] + AM1 (cyclosporine) [extracellular] | several | - | - | 8361996, 8595701, 3276417, 1788988 Closed in the default model.
demethylation of AM9 to AM4N9 in hepatocytes | H+ + SAH + AM9 (cyclosporine) -> SAM + AM4N9 (cyclosporine) | cytosol | - | - | 8361996, 2568911, 10503812 Closed in the default model.
efflux of AM4N9-cyclosporine into hepatic vein | AM4N9 (cyclosporine) [cytosol] -> AM4N9 (cyclosporine) [extracellular] | several | - | - | 8361996, 8595701, 3276417, 1788988 Closed in the default model.
efflux of AM4N9-cyclosporine into bile | ATP [cytosol] + H2O [cytosol] + AM4N9 (cyclosporine) [cytosol] -> ADP [cytosol] + H+ [cytosol] + Pi [cytosol] + AM4N9 (cyclosporine) [extracellular] | several | - | - | 8361996, 8595701, 3276417, 1788988 Closed in the default model.
oxidation of AM4N to AM4N9 in hepatocytes | H+ + NADPH + O2 + AM4N (cyclosporine) -> H2O + NADP+ + AM4N9 (cyclosporine) | endoplasmic reticulum | - | - | 8361996, 2568911, 10503812 Closed in the default model.
AM4N9CSitr | AM4N9 (cyclosporine) [endoplasmic reticulum] -> AM4N9 (cyclosporine) [cytosol] | several | - | - | - Closed in the default model.
demethylation of cyclosporine to AM4N in hepatocytes | H+ + SAH + cyclosporine -> SAM + AM4N (cyclosporine) | cytosol | - | - | 8361996, 2568911, 10503812 Closed in the default model.
efflux of AM4N-cyclosporine into bile | ATP [cytosol] + H2O [cytosol] + AM4N (cyclosporine) [cytosol] -> ADP [cytosol] + H+ [cytosol] + Pi [cytosol] + AM4N (cyclosporine) [extracellular] | several | - | - | 8361996, 8595701, 3276417, 1788988 Closed in the default model.
efflux of AM4N (cyclosporine) into portal blood | AM4N (cyclosporine) [cytosol] -> AM4N (cyclosporine) [extracellular] | several | - | - | 8849485, 1389941, 8361996, 8595701 Closed in the default model.
AM4NCSitr | AM4N (cyclosporine) [cytosol] -> AM4N (cyclosporine) [endoplasmic reticulum] | several | - | - | - Closed in the default model.
oxidation of cyclosporine to AM9 in hepatocytes | H+ + NADPH + O2 + cyclosporine -> H2O + NADP+ + AM9 (cyclosporine) | endoplasmic reticulum | 1.14.13.-, 1.14.14.1 | CYP3A5 or CYP3A4 | 8361996, 2568911, 10503812 Closed in the default model.
AM9CSAitr | AM9 (cyclosporine) [endoplasmic reticulum] -> AM9 (cyclosporine) [cytosol] | several | - | - | - Closed in the default model.
efflux of AM9-cyclosporine into bile | ATP [cytosol] + H2O [cytosol] + AM9 (cyclosporine) [cytosol] -> ADP [cytosol] + H+ [cytosol] + Pi [cytosol] + AM9 (cyclosporine) [extracellular] | several | - | - | 8361996, 8595701, 3276417, 1788988 Closed in the default model.
efflux of AM9 (cyclosporine) into portal blood | AM9 (cyclosporine) [cytosol] -> AM9 (cyclosporine) [extracellular] | several | - | - | 8849485, 1389941, 8361996, 8595701 Closed in the default model.
excretion of carboxy-gliclazide into bile | ATP [cytosol] + H2O [cytosol] + carboxy-gliclazide [cytosol] -> ADP [cytosol] + H+ [cytosol] + Pi [cytosol] + carboxy-gliclazide [extracellular] | several | - | - | 1794262 Closed in the default model.
oxidation of methyl-hydroxy-gliclazide to carboxy-gliclazide in hepatocytes | O2 + Methyl-hydroxy-gliclazide -> H+ + H2O + carboxy-gliclazide | endoplasmic reticulum | - | - | 18204476, 1794262, 17517049, 8825191, 3984386 Closed in the default model.
CRGLZitr | carboxy-gliclazide [endoplasmic reticulum] -> carboxy-gliclazide [cytosol] | several | - | - | - Closed in the default model.
excretion of carboxy-gliclazide into hepatic vein | carboxy-gliclazide [cytosol] -> carboxy-gliclazide [extracellular] | several | - | - | 8825191 Closed in the default model.
hydroxylation of cerivastatin-M1 to M24 in hepatocytes | H+ + NADPH + O2 + cerivastatin-M1 -> H2O + NADP+ + cerivastatin-M24 | endoplasmic reticulum | 1.14.14.1, 1.14.13.- | CYP2C8 or CYP3A4 | 10976657, 12433802, 9172950, 10976657, 20739906, 9804052, 11129127 Closed in the default model.

Subsystem: Drug metabolism